Generated by homology with MetaCyc database (JunGeng/Microbiota-D3): coenzyme A biosynthesis I (prokaryotic)
Organism: Enterococcus faecalis V583
4 reactions and 3 genes.

reaction | equation | compartment | EC | gene rule | PMID
P-PANTOCYSLIG-RXN: phosphopantothenoylcysteine synthetase | (R)-4'-phosphopantothenate + CTP + L-cysteine → CMP + diphosphate + H+ + (R)-4'-phosphopantothenoyl-L-cysteine | system | 6.3.2.5 | NP_816294.1 | -
P-PANTOCYSDECARB-RXN: phosphopantothenoylcysteine decarboxylase;4'-phosphopantothenoylcysteine decarboxylase | H+ + (R)-4'-phosphopantothenoyl-L-cysteine → CO2 + 4'-phosphopantetheine | system | 4.1.1.36 | NP_816294.1 | -
PANTEPADENYLYLTRAN-RXN: 4'-phosphopantetheine adenylyltransferase;pantetheine-phosphate adenylyltransferase;4'-phosphopantotheine adenylyltransferase | ATP + 4'-phosphopantetheine + H+ → 3'-dephospho-CoA + diphosphate | system | 2.7.7.3 | NP_816099.1 | -
DEPHOSPHOCOAKIN-RXN: dephospho-CoA kinase | ATP + 3'-dephospho-CoA → ADP + CoA + H+ | system | 2.7.1.24 | NP_814619.1 | -

Genes: NP_814619.1, NP_816294.1, NP_816099.1